One subsystem of Sphingomonas_sp_MAG_02_testmultiplegenomes (TheMEMOLab/SalmonMicrobialGenomeAtlas_SMGA), a genome-scale metabolic model of an organism or community that the file does not name: 11 reactions and 11 genes.
The model file names no subsystems; reactions are grouped by the subsystem or pathway that their identifiers have in BiGG, VMH, KEGG or MetaCyc, so a group may be only a fragment of its pathway.

- CO2 + Nicotinamide adenine dinucleotide - reduced + 2-Oxobutanoate ⇌ Nicotinamide adenine dinucleotide + D-erythro-3-Methylmalate in the cytosol. 2R 3S 3 methylmalate NAD plus oxidoreductase (EC 1.1.1.85), encoded by Sphingomonas_sp._MAG_02__testmultiplegenomes.RAST.CDS.3765 or Sphingomonas_sp._MAG_02__testmultiplegenomes.RAST.CDS.1373.
- H2O + Acetyl-CoA + 3-Methyl-2-oxobutanoate → H+ + Coenzyme A + 3-Carboxy-3-hydroxy-4-methylpentanoate in the cytosol. acetyl CoA 3 methyl 2 oxobutanoate C acetyltransferase thioester hydrolysing carboxymethyl forming (EC 2.3.3.13, 4.1.3.12), encoded by Sphingomonas_sp._MAG_02__testmultiplegenomes.RAST.CDS.269.
- 3-Carboxy-3-hydroxy-4-methylpentanoate ⇌ H2O + 2-Isopropylmaleate in the cytosol. 2 Isopropylmalate hydro lyase (EC 4.2.1.33), encoded by Sphingomonas_sp._MAG_02__testmultiplegenomes.RAST.CDS.1386 or (Sphingomonas_sp._MAG_02__testmultiplegenomes.RAST.CDS.1386 and Sphingomonas_sp._MAG_02__testmultiplegenomes.RAST.CDS.1384) or Sphingomonas_sp._MAG_02__testmultiplegenomes.RAST.CDS.1384.
- 3-Carboxy-2-hydroxy-4-methylpentanoate ⇌ H2O + 2-Isopropylmaleate in the cytosol. 3 Isopropylmalate hydro lyase (EC 4.2.1.33), encoded by Sphingomonas_sp._MAG_02__testmultiplegenomes.RAST.CDS.1386 or (Sphingomonas_sp._MAG_02__testmultiplegenomes.RAST.CDS.1386 and Sphingomonas_sp._MAG_02__testmultiplegenomes.RAST.CDS.1384) or Sphingomonas_sp._MAG_02__testmultiplegenomes.RAST.CDS.1384.
- H2O + Nicotinamide adenine dinucleotide + L-Isoleucine ⇌ H+ + Ammonium + Nicotinamide adenine dinucleotide - reduced + (S)-3-Methyl-2-oxopentanoate in the cytosol. L Isoleucine NAD plus oxidoreductasedeaminating (EC 1.4.1.9), encoded by Sphingomonas_sp._MAG_02__testmultiplegenomes.RAST.CDS.2413.
- Nicotinamide adenine dinucleotide + 3-Carboxy-2-hydroxy-4-methylpentanoate ⇌ H+ + Nicotinamide adenine dinucleotide - reduced + 3-Carboxy-4-methyl-2-oxopentanoate in the cytosol. 3 Isopropylmalate NAD plus oxidoreductase (EC 1.1.1.85), encoded by Sphingomonas_sp._MAG_02__testmultiplegenomes.RAST.CDS.1373 or Sphingomonas_sp._MAG_02__testmultiplegenomes.RAST.CDS.3765.
- H+ + 3-Carboxy-4-methyl-2-oxopentanoate → CO2 + 4-Methyl-2-oxopentanoate in the cytosol. R01652, encoded by unknown gene.
- Nicotinamide adenine dinucleotide phosphate + (R)-2,3-Dihydroxy-3-methylbutanoate ⇌ H+ + Nicotinamide adenine dinucleotide phosphate - reduced + 2-Oxo-3-hydroxyisovalerate in the cytosol. 2 3 Dihydroxy 3 methylbutanoate NADP plus oxidoreductase isomerizing (EC 1.1.1.86), encoded by Sphingomonas_sp._MAG_02__testmultiplegenomes.RAST.CDS.1069.
- Nicotinamide adenine dinucleotide phosphate + (R)-2,3-Dihydroxy-3-methylpentanoate ⇌ H+ + Nicotinamide adenine dinucleotide phosphate - reduced + (R)-3-Hydroxy-3-methyl-2-oxopentanoate in the cytosol. 2 3 Dihydroxy 3 methylpentanoate NADP plus oxidoreductase isomerizing (EC 1.1.1.86), encoded by Sphingomonas_sp._MAG_02__testmultiplegenomes.RAST.CDS.1069.
- (R)-2,3-Dihydroxy-3-methylpentanoate → H2O + (S)-3-Methyl-2-oxopentanoate in the cytosol. 2 3 Dihydroxy 3 methylpentanoate hydro lyase (EC 4.2.1.9), encoded by Sphingomonas_sp._MAG_02__testmultiplegenomes.RAST.CDS.2639.
- H+ + Pyruvate + 2-Oxobutanoate → CO2 + (S)-2-Aceto-2-hydroxybutanoate in the cytosol. pyruvate 2 oxobutanoate acetaldehydetransferase decarboxylating (EC 2.2.1.6), encoded by (Sphingomonas_sp._MAG_02__testmultiplegenomes.RAST.CDS.1071 or Sphingomonas_sp._MAG_02__testmultiplegenomes.RAST.CDS.3506) or Sphingomonas_sp._MAG_02__testmultiplegenomes.RAST.CDS.1070.

Subsystem: Valine, leucine and isoleucine biosynthesis